One subsystem of EMBL GEMs Butyrivibrio fibrisolvens DSM 3071, a genome-scale metabolic model of Butyrivibrio fibrisolvens DSM 3071: 4 reactions and 1 gene.
The model file names no subsystems; reactions are grouped by the subsystem or pathway that their identifiers have in BiGG, VMH, KEGG or MetaCyc, so a group may be only a fragment of its pathway.

1. Acetyl CoA C acyltransferase  decanoyl CoA, EC 2.3.1.16
   Acetyl-CoA + Decanoyl CoA <-> 3-Oxododecanoyl-CoA + CoA  (cytosol)

2. Acetyl CoA C acyltransferase  dodecanoyl CoA
   Acetyl-CoA + Dodecanoyl CoA n C120CoA <-> 3-Oxotetradecanoyl-CoA + CoA  (cytosol)

3. Acyl CoA dehydrogenase  decanoyl CoA, EC 1.1.1, 1.3.99.3
   NAD+ + Decanoyl CoA <-> Trans-Dec-2-enoyl-CoA + H+ + NADH  (cytosol)
   Genes: WAA20_RS03540 [WP_073389705_1]

4. Acyl CoA dehydrogenase  dodecanoyl CoA
   NAD+ + Dodecanoyl CoA n C120CoA <-> H+ + NADH + Trans Dodec 2 enoyl CoA  (cytosol)
   Genes: WAA20_RS03540 [WP_073389705_1]

Subsystem: Lipids